A KEGG organism pathway
Organism: Mycobacteroides salmoniphilum (Prokaryotes > Bacteria > Actinomycetota > Mycobacteroides)
Projected from a reference pathway through KEGG orthologs, so not all of it need apply to this organism.

Reaction sequence 1
1. Pyruvate => (S)-2-Acetolactate. (S)-2-Acetolactate + CO2 <=> 2 Pyruvate (R00226, EC 2.2.1.6). Catalysed by acetolactate synthase I/II/III large subunit: ilvG (DSM43276_01880), ilvB1 (DSM43276_03114), alsS (DSM43276_03287); acetolactate synthase I/III small subunit: ilvH (DSM43276_03113).
2. (S)-2-Acetolactate <=> 3-Hydroxy-3-methyl-2-oxobutanoic acid (R05071, EC 1.1.1.86). Catalysed by ketol-acid reductoisomerase: ilvC (DSM43276_03112).
3. 3-Hydroxy-3-methyl-2-oxobutanoic acid => (R)-2,3-Dihydroxy-3-methylbutanoate. (R)-2,3-Dihydroxy-3-methylbutanoate + NADP+ <=> 3-Hydroxy-3-methyl-2-oxobutanoic acid + NADPH + H+ (R04440, EC 1.1.1.86). Catalysed by ketol-acid reductoisomerase: ilvC.
Alternative to steps 2-3: (S)-2-Acetolactate => (R)-2,3-Dihydroxy-3-methylbutanoate. (R)-2,3-Dihydroxy-3-methylbutanoate + NADP+ <=> (S)-2-Acetolactate + NADPH + H+ (R04439, EC 1.1.1.86). Catalysed by ketol-acid reductoisomerase: ilvC.
4. (R)-2,3-Dihydroxy-3-methylbutanoate => 3-Methyl-2-oxobutanoic acid. (R)-2,3-Dihydroxy-3-methylbutanoate <=> 3-Methyl-2-oxobutanoic acid + H2O (R04441, EC 4.2.1.9). Catalysed by dihydroxy-acid dehydratase: ilvD (DSM43276_04386).
5. 3-Methyl-2-oxobutanoic acid <=> L-Valine. L-Valine + 2-Oxoglutarate <=> 3-Methyl-2-oxobutanoic acid + L-Glutamate (R01214, EC 2.6.1.42). Catalysed by branched-chain amino acid aminotransferase: ilvE (DSM43276_01744).
6. New starting compound: 2-Oxobutanoate => (S)-2-Aceto-2-hydroxybutanoate. Pyruvate + 2-Oxobutanoate <=> (S)-2-Aceto-2-hydroxybutanoate + CO2 (R08648, EC 2.2.1.6). Catalysed by acetolactate synthase I/II/III large subunit: ilvG, ilvB1, alsS; acetolactate synthase I/III small subunit: ilvH.
7. (S)-2-Aceto-2-hydroxybutanoate <=> (R)-3-Hydroxy-3-methyl-2-oxopentanoate (R05069, EC 1.1.1.86). Catalysed by ketol-acid reductoisomerase: ilvC.
8. (R)-3-Hydroxy-3-methyl-2-oxopentanoate => (R)-2,3-Dihydroxy-3-methylpentanoate. (R)-2,3-Dihydroxy-3-methylpentanoate + NADP+ <=> (R)-3-Hydroxy-3-methyl-2-oxopentanoate + NADPH + H+ (R05068, EC 1.1.1.86). Catalysed by ketol-acid reductoisomerase: ilvC.
9. (R)-2,3-Dihydroxy-3-methylpentanoate => (S)-3-Methyl-2-oxopentanoic acid. (R)-2,3-Dihydroxy-3-methylpentanoate <=> (S)-3-Methyl-2-oxopentanoic acid + H2O (R05070, EC 4.2.1.9). Catalysed by dihydroxy-acid dehydratase: ilvD.
10. (S)-3-Methyl-2-oxopentanoic acid <=> L-Isoleucine. L-Isoleucine + 2-Oxoglutarate <=> (S)-3-Methyl-2-oxopentanoic acid + L-Glutamate (R02199, EC 2.6.1.42). Catalysed by branched-chain amino acid aminotransferase: ilvE.

Reaction sequence 2
1. Oxaloacetate + Acetyl-CoA => Citrate. Citrate + CoA <=> Acetyl-CoA + H2O + Oxaloacetate (R00351, EC 2.3.3.1, 2.3.3.5). Catalysed by citrate synthase: citA (DSM43276_00765), gltA2 (DSM43276_00779); 2-methylcitrate synthase: gltA (DSM43276_04450).
2. Citrate => Isocitrate. Citrate <=> cis-Aconitate + H2O (R01325, EC 4.2.1.3). Catalysed by aconitate hydratase A / 2-methylisocitrate dehydratase: acnA (DSM43276_02431). Then: Isocitrate <=> cis-Aconitate + H2O (R01900, EC 4.2.1.3). Catalysed by aconitate hydratase A / 2-methylisocitrate dehydratase: acnA. Alternatively: Citrate <=> Isocitrate (R01324, EC 4.2.1.3). Catalysed by aconitate hydratase A / 2-methylisocitrate dehydratase: acnA.
3. Isocitrate => 2-Oxoglutarate. Isocitrate + NADP+ <=> Oxalosuccinate + NADPH + H+ (R01899, EC 1.1.1.42). Catalysed by isocitrate dehydrogenase: icd (DSM43276_03483). Then: Oxalosuccinate <=> 2-Oxoglutarate + CO2 (R00268, EC 1.1.1.42). Catalysed by isocitrate dehydrogenase: icd. Alternatively: Isocitrate + NADP+ <=> 2-Oxoglutarate + CO2 + NADPH + H+ (R00267, EC 1.1.1.42). Catalysed by isocitrate dehydrogenase: icd.

Reaction sequence 3
1. L-Glutamate => N-Acetyl-L-glutamate. Acetyl-CoA + L-Glutamate <=> CoA + N-Acetyl-L-glutamate (R00259, EC 2.3.1.1). Catalysed by amino-acid N-acetyltransferase: argA (DSM43276_02854); glutamate N-acetyltransferase / amino-acid N-acetyltransferase: argJ (DSM43276_02057); N-acetylglutamate synthase: DSM43276_04030.
2. N-Acetyl-L-glutamate => N-Acetyl-L-glutamate 5-phosphate. ATP + N-Acetyl-L-glutamate <=> ADP + N-Acetyl-L-glutamate 5-phosphate (R02649, EC 2.7.2.8). Catalysed by acetylglutamate kinase: argB (DSM43276_02058).
3. N-Acetyl-L-glutamate 5-phosphate => N-Acetyl-L-glutamate 5-semialdehyde. N-Acetyl-L-glutamate 5-semialdehyde + Orthophosphate + NADP+ <=> N-Acetyl-L-glutamate 5-phosphate + NADPH + H+ (R03443, EC 1.2.1.38). Catalysed by N-acetyl-gamma-glutamyl-phosphate reductase: argC (DSM43276_02056).
4. N-Acetyl-L-glutamate 5-semialdehyde => N-Acetylornithine. N-Acetylornithine + 2-Oxoglutarate <=> N-Acetyl-L-glutamate 5-semialdehyde + L-Glutamate (R02283, EC 2.6.1.11). Catalysed by acetylornithine/N-succinyldiaminopimelate aminotransferase: argD_2 (DSM43276_02059).
5. N-Acetylornithine => L-Ornithine. N-Acetylornithine + L-Glutamate <=> L-Ornithine + N-Acetyl-L-glutamate (R02282, EC 2.3.1.35). Catalysed by glutamate N-acetyltransferase / amino-acid N-acetyltransferase: argJ.

Reaction sequence 4
1. 3-Methyl-2-oxobutanoic acid + Acetyl-CoA => alpha-Isopropylmalate. alpha-Isopropylmalate + CoA <=> Acetyl-CoA + 3-Methyl-2-oxobutanoic acid + H2O (R01213, EC 2.3.3.13). Catalysed by 2-isopropylmalate synthase: leuA (DSM43276_00287).
2. alpha-Isopropylmalate => (2R,3S)-3-Isopropylmalate. alpha-Isopropylmalate <=> 2-Isopropylmaleate + H2O (R03968, EC 4.2.1.33). Catalysed by 3-isopropylmalate/(R)-2-methylmalate dehydratase large subunit: leuC (DSM43276_03089); 3-isopropylmalate/(R)-2-methylmalate dehydratase small subunit: leuD (DSM43276_03088). Then: (2R,3S)-3-Isopropylmalate <=> 2-Isopropylmaleate + H2O (R04001, EC 4.2.1.33). Catalysed by 3-isopropylmalate/(R)-2-methylmalate dehydratase large subunit: leuC; 3-isopropylmalate/(R)-2-methylmalate dehydratase small subunit: leuD.
3. (2R,3S)-3-Isopropylmalate => 4-Methyl-2-oxopentanoate. (2R,3S)-3-Isopropylmalate + NAD+ <=> (2S)-2-Isopropyl-3-oxosuccinate + NADH + H+ (R04426, EC 1.1.1.85). Catalysed by 3-isopropylmalate dehydrogenase: leuB (DSM43276_03100). Then: 4-Methyl-2-oxopentanoate + CO2 <=> (2S)-2-Isopropyl-3-oxosuccinate (R01652). Non-enzymatic.

Reaction sequence 5
1. L-Aspartate => 4-Phospho-L-aspartate. ATP + L-Aspartate <=> ADP + 4-Phospho-L-aspartate (R00480, EC 2.7.2.4). Catalysed by aspartate kinase: ask (DSM43276_00292).
2. 4-Phospho-L-aspartate => L-Aspartate 4-semialdehyde. L-Aspartate 4-semialdehyde + Orthophosphate + NADP+ <=> 4-Phospho-L-aspartate + NADPH + H+ (R02291, EC 1.2.1.11). Catalysed by aspartate-semialdehyde dehydrogenase: asd (DSM43276_00293).
3. L-Aspartate 4-semialdehyde => L-2,4-Diaminobutanoate. L-Glutamate + L-Aspartate 4-semialdehyde <=> 2-Oxoglutarate + L-2,4-Diaminobutanoate (R06977, EC 2.6.1.76). Catalysed by diaminobutyrate-2-oxoglutarate transaminase: dat (DSM43276_01546), ectB (DSM43276_01969).
4. L-2,4-Diaminobutanoate => N(gamma)-Acetyldiaminobutyrate. L-2,4-Diaminobutanoate + Acetyl-CoA <=> N(gamma)-Acetyldiaminobutyrate + CoA (R06978, EC 2.3.1.178). Catalysed by L-2,4-diaminobutyric acid acetyltransferase: ectA (DSM43276_01970).
5. N(gamma)-Acetyldiaminobutyrate => Ectoine. N(gamma)-Acetyldiaminobutyrate <=> H2O + Ectoine (R06979, EC 4.2.1.108). Catalysed by L-ectoine synthase: ectC (DSM43276_01968).

Reaction sequence 6 (genes listed for only part of it)
1. Pyruvate => (R)-2-Methylmalate. Reaction R07399. No gene is listed for this step.
2. (R)-2-Methylmalate => 2-Methylmaleate. (R)-2-Methylmalate <=> 2-Methylmaleate + H2O (R03896, EC 4.2.1.35). Catalysed by 3-isopropylmalate/(R)-2-methylmalate dehydratase large subunit: leuC; 3-isopropylmalate/(R)-2-methylmalate dehydratase small subunit: leuD.
3. 2-Methylmaleate => D-erythro-3-Methylmalate. 2-Methylmaleate + H2O <=> D-erythro-3-Methylmalate (R03898, EC 4.2.1.35). Catalysed by 3-isopropylmalate/(R)-2-methylmalate dehydratase large subunit: leuC; 3-isopropylmalate/(R)-2-methylmalate dehydratase small subunit: leuD.
4. D-erythro-3-Methylmalate => 2-Oxobutanoate. 2-Oxobutanoate + CO2 + NADH + H+ <=> D-erythro-3-Methylmalate + NAD+ (R00994, EC 1.1.1.85). Catalysed by 3-isopropylmalate dehydrogenase: leuB.

Further reactions
2-Oxoglutarate <=> L-Glutamate. L-Alanine + 2-Oxoglutarate <=> Pyruvate + L-Glutamate (R00258, EC 2.6.1.2). Catalysed by alanine-synthesizing transaminase: alaA (DSM43276_04187).
2-Oxoglutarate => Succinyl-CoA. 2 Reduced ferredoxin + Succinyl-CoA + CO2 + 2 H+ <=> 2 Oxidized ferredoxin + 2-Oxoglutarate + CoA (R01197, EC 1.2.7.11, 1.2.7.3). Catalysed by 2-oxoglutarate/2-oxoacid ferredoxin oxidoreductase subunit alpha: korA (DSM43276_01455); 2-oxoglutarate/2-oxoacid ferredoxin oxidoreductase subunit beta: korB (DSM43276_01456).
2-Oxoglutarate => Succinyl-CoA. 2-Oxoglutarate + CoA + NAD+ <=> Succinyl-CoA + CO2 + NADH + H+ (R08549, EC 1.2.1.105). Catalysed by dihydrolipoyl dehydrogenase: lpdC (DSM43276_03969); multifunctional 2-oxoglutarate metabolism enzyme: kgd (DSM43276_01254).
2-Oxoadipate => Glutaryl-CoA. 2-Oxoadipate + CoA + NAD+ <=> Glutaryl-CoA + CO2 + NADH + H+ (R01933, EC 1.2.1.-). Catalysed by dihydrolipoyl dehydrogenase: lpdC.
Pyruvate => Acetyl-CoA. Pyruvate + CoA + NAD+ <=> Acetyl-CoA + CO2 + NADH + H+ (R00209, EC 1.2.1.104). Catalysed by pyruvate dehydrogenase E1 component: aceE (DSM43276_01640); dihydrolipoyl dehydrogenase: lpdC; pyruvate dehydrogenase E2 component (dihydrolipoyllysine-residue acetyltransferase): aceF (DSM43276_01737).
Pyruvate => Acetyl-CoA. 2 Reduced ferredoxin + Acetyl-CoA + CO2 + 2 H+ <=> 2 Oxidized ferredoxin + Pyruvate + CoA (R01196, EC 1.2.7.11). Catalysed by 2-oxoglutarate/2-oxoacid ferredoxin oxidoreductase subunit alpha: korA; 2-oxoglutarate/2-oxoacid ferredoxin oxidoreductase subunit beta: korB.
3-Methyl-2-oxobutanoic acid => 2-Methylpropanoyl-CoA. 3-Methyl-2-oxobutanoic acid + CoA + NAD+ <=> 2-Methylpropanoyl-CoA + CO2 + NADH + H+ (R01210, EC 1.2.1.25). Catalysed by 2-oxoisovalerate dehydrogenase E1 component subunit alpha: bkdA (DSM43276_04649); 2-oxoisovalerate dehydrogenase E1 component subunit beta: bkdB (DSM43276_04648); dihydrolipoyl dehydrogenase: lpdC; 2-oxoisovalerate dehydrogenase E2 component (dihydrolipoyl transacylase): pdhC (DSM43276_04647).
2-Oxobutanoate <=> (S)-2-Aminobutanoate. (S)-2-Aminobutanoate + 2-Oxoglutarate <=> 2-Oxobutanoate + L-Glutamate (R10991, EC 2.6.1.42). Catalysed by branched-chain amino acid aminotransferase: ilvE.
(S)-3-Methyl-2-oxopentanoic acid => (S)-2-Methylbutanoyl-CoA. (S)-3-Methyl-2-oxopentanoic acid + CoA + NAD+ <=> (S)-2-Methylbutanoyl-CoA + CO2 + NADH + H+ (R03171, EC 1.2.1.25). Catalysed by 2-oxoisovalerate dehydrogenase E1 component subunit alpha: bkdA; 2-oxoisovalerate dehydrogenase E1 component subunit beta: bkdB; dihydrolipoyl dehydrogenase: lpdC; 2-oxoisovalerate dehydrogenase E2 component (dihydrolipoyl transacylase): pdhC.
alpha-Isopropylmalate => (2R,3S)-3-Isopropylmalate. (2R,3S)-3-Isopropylmalate <=> alpha-Isopropylmalate (R10170, EC 4.2.1.33). Catalysed by 3-isopropylmalate/(R)-2-methylmalate dehydratase large subunit: leuC; 3-isopropylmalate/(R)-2-methylmalate dehydratase small subunit: leuD.
(2R,3S)-3-Isopropylmalate => 4-Methyl-2-oxopentanoate. (2R,3S)-3-Isopropylmalate + NAD+ <=> 4-Methyl-2-oxopentanoate + CO2 + NADH + H+ (R10052, EC 1.1.1.85). Catalysed by 3-isopropylmalate dehydrogenase: leuB.
4-Methyl-2-oxopentanoate <=> L-Leucine. L-Leucine + 2-Oxoglutarate <=> 4-Methyl-2-oxopentanoate + L-Glutamate (R01090, EC 2.6.1.42). Catalysed by branched-chain amino acid aminotransferase: ilvE.
4-Methyl-2-oxopentanoate => 3-Methylbutanoyl-CoA. 4-Methyl-2-oxopentanoate + CoA + NAD+ <=> 3-Methylbutanoyl-CoA + CO2 + NADH + H+ (R01651, EC 1.2.1.25). Catalysed by 2-oxoisovalerate dehydrogenase E1 component subunit alpha: bkdA; 2-oxoisovalerate dehydrogenase E1 component subunit beta: bkdB; dihydrolipoyl dehydrogenase: lpdC; 2-oxoisovalerate dehydrogenase E2 component (dihydrolipoyl transacylase): pdhC.
2-(2'-Methylthio)ethylmalic acid <=> 3-(2'-Methylthio)ethylmalic acid (R08620, EC 4.2.1.170). Catalysed by 3-isopropylmalate/(R)-2-methylmalate dehydratase large subunit: leuC.
Links 2-Oxo-5-methylthiopentanoic acid and Homomethionine. 2-Oxo-5-methylthiopentanoic acid + L-Amino acid <=> Homomethionine + 2-Oxo acid (R08622, EC 2.6.1.-). Catalysed by branched-chain amino acid aminotransferase: ilvE.
2-(3'-Methylthio)propylmalic acid <=> 3-(3'-Methylthio)propylmalic acid (R08624, EC 4.2.1.170). Catalysed by 3-isopropylmalate/(R)-2-methylmalate dehydratase large subunit: leuC.
Links 2-Oxo-6-methylthiohexanoic acid and Dihomomethionine. 2-Oxo-6-methylthiohexanoic acid + L-Amino acid <=> Dihomomethionine + 2-Oxo acid (R08626, EC 2.6.1.-). Catalysed by branched-chain amino acid aminotransferase: ilvE.
2-(4'-Methylthio)butylmalic acid <=> 3-(4'-Methylthio)butylmalic acid (R08628, EC 4.2.1.170). Catalysed by 3-isopropylmalate/(R)-2-methylmalate dehydratase large subunit: leuC.
2-(5'-Methylthio)pentylmalic acid <=> 3-(5'-Methylthio)pentylmalic acid (R08634, EC 4.2.1.170). Catalysed by 3-isopropylmalate/(R)-2-methylmalate dehydratase large subunit: leuC.
2-(6'-Methylthio)hexylmalic acid <=> 3-(6'-Methylthio)hexylmalic acid (R08641, EC 4.2.1.170). Catalysed by 3-isopropylmalate/(R)-2-methylmalate dehydratase large subunit: leuC.
2-(7'-Methylthio)heptylmalic acid <=> 3-(7'-Methylthio)heptylmalic acid (R08645, EC 4.2.1.170). Catalysed by 3-isopropylmalate/(R)-2-methylmalate dehydratase large subunit: leuC.

This pathway is 2-Oxocarboxylic acid metabolism - Mycobacteroides salmoniphilum.
KEGG pathway msal01210
Class: Pathway map

Modules complete in this genome
Valine/isoleucine biosynthesis, pyruvate => valine / 2-oxobutanoate => isoleucine (M00019)
Ornithine biosynthesis, glutamate => ornithine (M00028)
Ectoine biosynthesis, aspartate => ectoine (M00033)
Citrate cycle, first carbon oxidation, oxaloacetate => 2-oxoglutarate (M00010)
Citrate cycle, second carbon oxidation, 2-oxoglutarate => oxaloacetate (M00011)
Leucine biosynthesis, 2-oxoisovalerate => 2-oxoisocaproate (M00432)
Pyruvate oxidation, pyruvate => acetyl-CoA (M00307)
